D-Glutamine and D-glutamate metabolism in Bacteroides ovatus ATCC 8483
Subsystem of . (ModelSEED/MicrobiomeNotebooks), a genome-scale metabolic model of Bacteroides ovatus ATCC 8483. It holds 3 reactions and 3 genes.
The model file names no subsystems; reactions are grouped by the subsystem or pathway that their identifiers have in BiGG, VMH, KEGG or MetaCyc, so a group may be only a fragment of its pathway.

1. UDP-N-acetylmuramate:L-alanine ligase (ADP-forming), EC 6.3.2.8
   ATP + L-Alanine + UDP-MurNAc -> ADP + Phosphate + H+ + UDP-N-acetylmuramoyl-L-alanine  (cytosol)
   Genes: EMALNL_06845

2. UDP-N-acetylmuramoyl-L-alanine:D-glutamate ligase(ADP-forming), EC 6.3.2.9
   ATP + D-Glutamate + UDP-N-acetylmuramoyl-L-alanine -> ADP + Phosphate + H+ + UDP-N-acetylmuramoyl-L-alanyl-D-glutamate  (cytosol)
   Genes: EMALNL_06860

3. glutamate racemase, EC 5.1.1.3
   L-Glutamate <-> D-Glutamate  (cytosol)
   Genes: EMALNL_08080

Genes: EMALNL_06845, EMALNL_06860, EMALNL_08080